One subsystem of AGORA2 Bacteroides ureolyticus DSM 20703, a genome-scale metabolic model of Bacteroides ureolyticus DSM 20703, version 2.01: 18 reactions and 5 genes.

1. Hydrolysis of L-alanyl-L-aspartate, EC 3.4.11.23
   L-alanyl-L-aspartate + Water <-> L-alanine + L-aspartate  (cytosol)
   Genes: g.29563.CDS.798 or g.29563.CDS.1777 or g.29563.CDS.1124 or g.29563.CDS.1133 or g.29563.CDS.978

2. Hydrolysis of L-alanyl-L-glutamine, EC 3.4.11.23
   L-alanyl-L-glutamine + Water <-> L-alanine + L-glutamine  (cytosol)
   Genes: g.29563.CDS.798 or g.29563.CDS.1777 or g.29563.CDS.1124 or g.29563.CDS.1133 or g.29563.CDS.978

3. Hydrolysis of L-alanyl-L-glutamate, EC 3.4.11.23
   L-alanyl-L-glutamate + Water <-> L-alanine + L-glutamate  (cytosol)
   Genes: g.29563.CDS.798 or g.29563.CDS.1777 or g.29563.CDS.1124 or g.29563.CDS.1133 or g.29563.CDS.978

4. Hydrolysis of L-alanylglycine, EC 3.4.11.23
   L-alanylglycine + Water <-> L-alanine + Glycine  (cytosol)
   Genes: g.29563.CDS.798 or g.29563.CDS.1777 or g.29563.CDS.1124 or g.29563.CDS.1133 or g.29563.CDS.978

5. Hydrolysis of L-alanyl-L-histidine, EC 3.4.11.23
   L-alanyl-L-histidine + Water <-> L-alanine + L-histidine  (cytosol)
   Genes: g.29563.CDS.798 or g.29563.CDS.1777 or g.29563.CDS.1124 or g.29563.CDS.1133 or g.29563.CDS.978

6. Hydrolysis of L-alanyl-L-leucine, EC 3.4.11.23
   L-alanyl-L-leucine + Water <-> L-alanine + L-leucine  (cytosol)
   Genes: g.29563.CDS.798 or g.29563.CDS.1777 or g.29563.CDS.1124 or g.29563.CDS.1133 or g.29563.CDS.978

7. Hydrolysis of L-alanyl-L-threonine, EC 3.4.11.23
   L-alanyl-L-threonine + Water <-> L-alanine + L-threonine  (cytosol)
   Genes: g.29563.CDS.798 or g.29563.CDS.1777 or g.29563.CDS.1124 or g.29563.CDS.1133 or g.29563.CDS.978

8. Hydrolysis of L-methionyl-L-alanine, EC 3.4.11.23
   Water + L-methionyl-L-alanine <-> L-alanine + L-methionine  (cytosol)
   Genes: g.29563.CDS.798 or g.29563.CDS.1777 or g.29563.CDS.1124 or g.29563.CDS.1133 or g.29563.CDS.978

9. Hydrolysis of Glycyl-L-methionine, EC 3.4.11.23
   Glycyl-L-methionine + Water <-> Glycine + L-methionine  (cytosol)
   Genes: g.29563.CDS.798 or g.29563.CDS.1777 or g.29563.CDS.1124 or g.29563.CDS.1133 or g.29563.CDS.978

10. Hydrolysis of Glycyl-L-asparagine, EC 3.4.11.23
   Glycyl-L-asparagine + Water <-> L-asparagine + Glycine  (cytosol)
   Genes: g.29563.CDS.798 or g.29563.CDS.1777 or g.29563.CDS.1124 or g.29563.CDS.1133 or g.29563.CDS.978

11. Hydrolysis of Glycyl-L-aspartate, EC 3.4.11.23
   Glycyl-L-aspartate + Water <-> L-aspartate + Glycine  (cytosol)
   Genes: g.29563.CDS.798 or g.29563.CDS.1777 or g.29563.CDS.1124 or g.29563.CDS.1133 or g.29563.CDS.978

12. Hydrolysis of Glycyl-L-glutamine, EC 3.4.11.23
   Glycyl-L-glutamine + Water <-> L-glutamine + Glycine  (cytosol)
   Genes: g.29563.CDS.798 or g.29563.CDS.1777 or g.29563.CDS.1124 or g.29563.CDS.1133 or g.29563.CDS.978

13. Hydrolysis of Glycyl-L-glutamate, EC 3.4.11.23
   Glycyl-L-glutamate + Water <-> L-glutamate + Glycine  (cytosol)
   Genes: g.29563.CDS.798 or g.29563.CDS.1777 or g.29563.CDS.1124 or g.29563.CDS.1133 or g.29563.CDS.978

14. Hydrolysis of Glycylleucine, EC 3.4.11.2
   Glycylleucine + Water <-> Glycine + L-leucine  (cytosol)
   Genes: g.29563.CDS.798 or g.29563.CDS.1777 or g.29563.CDS.1124 or g.29563.CDS.1133 or g.29563.CDS.978

15. Hydrolysis of Glycylphenylalanine, EC 3.4.11.2
   Glycylphenylalanine + Water <-> Glycine + L-phenylalanine  (cytosol)
   Genes: g.29563.CDS.798 or g.29563.CDS.1777 or g.29563.CDS.1124 or g.29563.CDS.1133 or g.29563.CDS.978

16. Hydrolysis of Prolylglycine, EC 3.4.13.18
   Glycylproline + Water <-> Glycine + L-proline  (cytosol)
   Genes: g.29563.CDS.798 or g.29563.CDS.1777 or g.29563.CDS.1124 or g.29563.CDS.1133 or g.29563.CDS.978

17. Hydrolysis of Glycyl-L-tyrosine, EC 3.4.11.23
   Glycyl-L-tyrosine + Water <-> Glycine + L-tyrosine  (cytosol)
   Genes: g.29563.CDS.798 or g.29563.CDS.1777 or g.29563.CDS.1124 or g.29563.CDS.1133 or g.29563.CDS.978

18. Gly-Cys aminopeptidase
   Gly-Cys + Water -> L-cysteine + Glycine  (cytosol)
   Genes: g.29563.CDS.798 or g.29563.CDS.1777 or g.29563.CDS.1124 or g.29563.CDS.1133 or g.29563.CDS.978

Genes: g.29563.CDS.798, g.29563.CDS.1777, g.29563.CDS.1124, g.29563.CDS.1133, g.29563.CDS.978

Subsystem: Peptide metabolism